Pathway: Fructose and mannose metabolism - Capnocytophaga sp. oral taxon 323
KEGG pathway col00051
Organism: Capnocytophaga sp. oral taxon 323 (Prokaryotes > Bacteria > Bacteroidota > Capnocytophaga)
Projected from a reference pathway through KEGG orthologs, so not all of it need apply to this organism.
Class: Metabolism > Carbohydrate metabolism

GDP-Man biosynthesis, Fru-6P => GDP-Man (module M01000, complete in this genome)
Step 1: D-Fructose 6-phosphate <=> D-Mannose 6-phosphate. D-Mannose 6-phosphate <=> D-Fructose 6-phosphate (R00772, EC 5.3.1.8). Catalysed by mannose-6-phosphate isomerase: AM608_05815.
Step 2: D-Mannose 6-phosphate <=> D-Mannose 1-phosphate (R01818, EC 5.4.2.8). Catalysed by phosphomannomutase: AM608_01185.
Step 3: D-Mannose 1-phosphate => GDP-mannose. GTP + D-Mannose 1-phosphate <=> Diphosphate + GDP-mannose (R00885, EC 2.7.7.13). Catalysed by mannose-1-phosphate guanylyltransferase: AM608_01890.

Further reactions
* D-Fructose => D-Fructose 6-phosphate. ATP + D-Fructose <=> ADP + D-Fructose 6-phosphate (R00760, EC 2.7.1.4). Catalysed by fructokinase: AM608_04665.
* D-Fructose 6-phosphate => D-Fructose 1,6-bisphosphate. ATP + D-Fructose 6-phosphate <=> ADP + D-Fructose 1,6-bisphosphate (R00756, EC 2.7.1.11). Catalysed by 6-phosphofructokinase 1: AM608_00515.
* D-Fructose 1,6-bisphosphate => D-Fructose 6-phosphate. D-Fructose 1,6-bisphosphate + H2O <=> D-Fructose 6-phosphate + Orthophosphate (R00762, EC 3.1.3.11). Catalysed by fructose-1,6-bisphosphatase I: AM608_09580.
* D-Fructose 1,6-bisphosphate <=> D-Glyceraldehyde 3-phosphate. D-Fructose 1,6-bisphosphate <=> Glycerone phosphate + D-Glyceraldehyde 3-phosphate (R01068, EC 4.1.2.13). Catalysed by fructose-bisphosphate aldolase, class I: AM608_08305; fructose-bisphosphate aldolase, class II: AM608_04130.
* D-Glyceraldehyde 3-phosphate <=> Glycerone phosphate (R01015, EC 5.3.1.1). Catalysed by triosephosphate isomerase (TIM): AM608_04080.
* D-Fructose 1-phosphate <=> Glycerone phosphate + D-Glyceraldehyde (R02568, EC 4.1.2.13). Catalysed by fructose-bisphosphate aldolase, class I: AM608_08305; fructose-bisphosphate aldolase, class II: AM608_04130.
* Fructan => D-Fructose. Fructan(n+1) + H2O <=> D-Fructose + Fructan(n) (R00879, EC 3.2.1.80). Catalysed by fructan beta-fructosidase: AM608_04675.
* D-Allose 6-phosphate <=> D-Allulose 6-phosphate (R09030, EC 5.3.1.6). Catalysed by ribose 5-phosphate isomerase B: AM608_07480.

Modules complete in this genome
* GDP-Man biosynthesis, Fru-6P => GDP-Man (M01000)
